Metabolic pathways - Gracilinanus agilis (agile gracile opossum) (part 11 of 15)
KEGG pathway gas01100
Organism: Gracilinanus agilis (agile gracile opossum) (Eukaryotes > Animals > Mammals > Didelphimorphia)
Derived from the reference map by orthology, which does not show that the pathway is active here.

[Further reactions]
  Estriol <=> 16alpha-Hydroxyestrone. Estriol + NAD+ <=> 16alpha-Hydroxyestrone + NADH + H+ (R04681, EC 1.1.1.62). Catalysed by 17beta-estradiol 17-dehydrogenase: HSD17B1; 17beta-estradiol 17-dehydrogenase / very-long-chain 3-oxoacyl-CoA reductase: HSD17B12, 123255993; 17beta-estradiol 17-dehydrogenase / 3alpha(17beta)-hydroxysteroid dehydrogenase (NAD+): HSD17B2; 17beta-estradiol 17-dehydrogenase / 3alpha(17beta)-hydroxysteroid dehydrogenase (NAD+) / 3-oxoacyl-[acyl-carrier protein] reductase alpha subunit: HSD17B8; 17beta-estradiol 17-dehydrogenase / 3beta-hydroxysteroid 3-dehydrogenase: HSD17B7.
  Estriol <=> 16alpha-Hydroxyestrone. Estriol + NADP+ <=> 16alpha-Hydroxyestrone + NADPH + H+ (R04682, EC 1.1.1.62). Catalysed by 17beta-estradiol 17-dehydrogenase: HSD17B1; 17beta-estradiol 17-dehydrogenase / very-long-chain 3-oxoacyl-CoA reductase: HSD17B12, 123255993; 17beta-estradiol 17-dehydrogenase / 3alpha(17beta)-hydroxysteroid dehydrogenase (NAD+): HSD17B2; 17beta-estradiol 17-dehydrogenase / 3alpha(17beta)-hydroxysteroid dehydrogenase (NAD+) / 3-oxoacyl-[acyl-carrier protein] reductase alpha subunit: HSD17B8; 17beta-estradiol 17-dehydrogenase / 3beta-hydroxysteroid 3-dehydrogenase: HSD17B7.
  Estrone <=> Estradiol-17beta. Estradiol-17beta + NADP+ <=> Estrone + NADPH + H+ (R02353, EC 1.1.1.62). Catalysed by 17beta-estradiol 17-dehydrogenase: HSD17B1; 17beta-estradiol 17-dehydrogenase / very-long-chain 3-oxoacyl-CoA reductase: HSD17B12, 123255993; 17beta-estradiol 17-dehydrogenase / 3alpha(17beta)-hydroxysteroid dehydrogenase (NAD+): HSD17B2; 17beta-estradiol 17-dehydrogenase / 3alpha(17beta)-hydroxysteroid dehydrogenase (NAD+) / 3-oxoacyl-[acyl-carrier protein] reductase alpha subunit: HSD17B8; 17beta-estradiol 17-dehydrogenase / 3beta-hydroxysteroid 3-dehydrogenase: HSD17B7.
  Estrone <=> 16alpha-Hydroxyestrone. Estrone + H+ + Oxygen + NADPH <=> 16alpha-Hydroxyestrone + NADP+ + H2O (R02356, EC 1.14.14.1). Catalysed by cytochrome P450 family 3 subfamily A: 123231169, 123231171, 123233944.
  Thymine <=> Thymidine. Thymidine + Orthophosphate <=> Thymine + 2-Deoxy-D-ribose 1-phosphate (R01570, EC 2.4.2.4). Catalysed by thymidine phosphorylase: TYMP (123250655).
  Thymidine <=> dTMP. ATP + Thymidine <=> ADP + dTMP (R01567, EC 2.7.1.21). Catalysed by thymidine kinase: TK2 (123234664), TK1 (123245171).
  dTMP <=> dTDP. dTDP + H2O <=> dTMP + Orthophosphate (R02092, EC 3.6.1.5). Catalysed by apyrase: 123235132, ENTPD1, ENTPD8, ENTPD3.
  dTDP <=> dTTP. dTTP + H2O <=> dTDP + Orthophosphate (R02095, EC 3.6.1.5). Catalysed by apyrase: 123235132, ENTPD1, ENTPD8, ENTPD3.
  dTTP <=> dTMP. dTTP + H2O <=> dTMP + Diphosphate (R11323, EC 3.6.1.9, 3.6.1.-). Catalysed by ectonucleotide pyrophosphatase/phosphodiesterase family member 1/3: ENPP3, ENPP1; putative bifunctional nucleoside triphosphate pyrophosphatase / methyltransferase: ASMTL.
  Thymidine <=> dTMP. dTMP + H2O <=> Thymidine + Orthophosphate (R01569, EC 3.1.3.5, 3.1.3.89). Catalysed by 5'-nucleotidase: 123231464, NT5DC4, 123234462, NT5M, NT5C2, NT5C1A, NT5C, 123254992; 5'-deoxynucleotidase: HDDC2; 5'-nucleotidase: NT5E.
  iGb3-Cer + UDP-N-acetyl-D-galactosamine <=> iGb4-Cer. UDP-N-acetyl-D-galactosamine + iGb3-Cer <=> UDP + iGb4-Cer (R11321, EC 2.4.1.79). Catalysed by galactosylgalactosylglucosylceramide beta-D-acetylgalactosaminyltransferase: B3GALNT1.
  iGb4-Cer + UDP-N-acetyl-D-galactosamine <=> (Gal)2 (GalNAc)2 (Glc)1 (Cer)1. UDP-N-acetyl-D-galactosamine + iGb4-Cer <=> UDP + G02977 (R11322, EC 2.4.1.88). Catalysed by globoside alpha-N-acetylgalactosaminyltransferase: GBGT1 (123235206).
  Thomsen-Friedenreich antigen <=> Sialyl T antigen. CMP-N-acetylneuraminate + Thomsen-Friedenreich antigen <=> CMP + Sialyl T antigen (R05913, EC 2.4.3.4). Catalysed by beta-galactoside alpha-2,3-sialyltransferase (sialyltransferase 4A): ST3GAL1 (123255647); beta-galactoside alpha-2,3-sialyltransferase (sialyltransferase 4B): ST3GAL2 (123236720).
  Sialyl T antigen <=> (Gal)1 (GalNAc)1 (Neu5Ac)2 (Ser/Thr)1. CMP-N-acetylneuraminate + Sialyl T antigen <=> CMP + G00027 (R05914, EC 2.4.3.3, 2.4.3.7). Catalysed by N-acetylgalactosaminide alpha-2,6-sialyltransferase (sialyltransferase 7C): ST6GALNAC3 (123244819); N-acetylgalactosaminide alpha-2,6-sialyltransferase (sialyltransferase 7D): ST6GALNAC4 (123235247); alpha-N-acetylgalactosaminide alpha-2,6-sialyltransferase (sialyltransferase 7B): ST6GALNAC2 (123245008).
  (GalNAc)1 (GlcNAc)1 (Ser/Thr)1 <=> (Gal)1 (GalNAc)1 (GlcNAc)1 (Ser/Thr)1. UDP-D-galactose + G00031 <=> UDP + G00032 (R07628, EC 2.4.1.-). Catalysed by beta-1,4-galactosyltransferase 5: B4GALT5.
  Biotin <=> Biotinyl-5'-AMP. ATP + Biotin <=> Diphosphate + Biotinyl-5'-AMP (R01074, EC 6.3.4.10, 6.3.4.11, 6.3.4.15, 6.3.4.9). Catalysed by biotin---protein ligase: HLCS (123242479).
  Biotinyl-5'-AMP <=> Holo-[carboxylase]. Biotinyl-5'-AMP + Apo-[carboxylase] <=> AMP + Holo-[carboxylase] (R05145, EC 6.3.4.10, 6.3.4.11, 6.3.4.15, 6.3.4.9). Catalysed by biotin---protein ligase: HLCS.
  HCO3- <=> CO2. HCO3- + H+ <=> CO2 + H2O (R10092, EC 4.2.1.1). Catalysed by carbonic anhydrase: CA9 (123231069), CA3 (123231641), CA12 (123234187), CA7 (123234662), CA5A (123236773), CA8 (123238926), CA5B (123242537), CA14 (123247265), 123252893, CA1 (123253092), 123253111, 123254346; carbonic anhydrase 2: 123231640, 123242877, 123249967; carbonic anhydrase 4: CA4 (123244099), 123246648.
  Starch <=> alpha-D-Glucose. Starch + H2O <=> D-Glucose + Starch (R01790, EC 3.2.1.3). Catalysed by maltase-glucoamylase: 123249910.
  Starch <=> Dextrin. Starch <=> Dextrin + Maltose (R02112, EC 3.2.1.1). Catalysed by alpha-amylase: 123247098.
  Maltodextrin <=> Maltose. Maltodextrin + H2O <=> Maltose (R11262, EC 3.2.1.1). Catalysed by alpha-amylase: 123247098.
  Maltose <=> D-Glucose. Maltose + H2O <=> 2 D-Glucose (R00028, EC 3.2.1.20). Catalysed by maltase-glucoamylase: 123249910; lysosomal alpha-glucosidase: GAA, 123249753; neutral alpha-glucosidase C: GANC.
  S-Adenosyl-L-homocysteine <=> S-Adenosyl-L-methionine. S-Adenosyl-L-methionine + Glycine <=> S-Adenosyl-L-homocysteine + Sarcosine (R00367, EC 2.1.1.20). Catalysed by glycine N-methyltransferase: GNMT (123245665).
  6-Pyruvoyltetrahydropterin <=> 6-Lactoyl-5,6,7,8-tetrahydropterin. 6-Lactoyl-5,6,7,8-tetrahydropterin + NADP+ <=> 6-Pyruvoyltetrahydropterin + NADPH + H+ (R04285, EC 1.1.1.184, 1.1.1.21). Catalysed by aldehyde reductase: 123231579, 123249100, AKR1B1; carbonyl reductase 1: 123239602, 123239603.
  6-Lactoyl-5,6,7,8-tetrahydropterin <=> Tetrahydrobiopterin. Tetrahydrobiopterin + NADP+ <=> 6-Lactoyl-5,6,7,8-tetrahydropterin + NADPH + H+ (R01813, EC 1.1.1.153). Catalysed by sepiapterin reductase: 123233119, SPR.
  Tetrahydrobiopterin <=> Dihydrobiopterin. Dihydrobiopterin + NADH + H+ <=> Tetrahydrobiopterin + NAD+ (R01793, EC 1.5.1.34). Catalysed by dihydropteridine reductase: QDPR (123251516).
  7,8-Dihydrobiopterin <=> Sepiapterin. 7,8-Dihydrobiopterin + NADP+ <=> Sepiapterin + NADPH + H+ (R02975, EC 1.1.1.153, 1.1.1.184). Catalysed by sepiapterin reductase: 123233119, SPR; carbonyl reductase 1: 123239602, 123239603.
  Tetrahydrobiopterin <=> Dihydrobiopterin. Dihydrobiopterin + NADPH + H+ <=> Tetrahydrobiopterin + NADP+ (R01794, EC 1.5.1.34). Catalysed by dihydropteridine reductase: QDPR.
  Tetrahydrobiopterin <=> 4a-Hydroxytetrahydrobiopterin. L-Phenylalanine + Tetrahydrobiopterin + Oxygen <=> L-Tyrosine + 4a-Hydroxytetrahydrobiopterin (R07211, EC 1.14.16.1). Catalysed by phenylalanine-4-hydroxylase: PAH.
  4a-Hydroxytetrahydrobiopterin <=> Dihydrobiopterin. 4a-Hydroxytetrahydrobiopterin <=> Dihydrobiopterin + H2O (R04734, EC 4.2.1.96). Catalysed by 4a-hydroxytetrahydrobiopterin dehydratase: PCBD2 (123235718), 123253724, PCBD1 (123255136).
  Tetrahydrobiopterin <=> 4a-Hydroxytetrahydrobiopterin. L-Tyrosine + Tetrahydrobiopterin + Oxygen <=> 3,4-Dihydroxy-L-phenylalanine + 4a-Hydroxytetrahydrobiopterin (R07212, EC 1.14.16.2). Catalysed by tyrosine 3-monooxygenase: 123248657.
  Tetrahydrobiopterin <=> 4a-Hydroxytetrahydrobiopterin. L-Tryptophan + Tetrahydrobiopterin + Oxygen <=> 5-Hydroxy-L-tryptophan + 4a-Hydroxytetrahydrobiopterin (R07213, EC 1.14.16.4). Catalysed by tryptophan 5-monooxygenase: TPH2, TPH1.
  Tetrahydrobiopterin <=> 6-(1'-Hydroxy-2'-oxopropyl)-tetrahydropterin. Tetrahydrobiopterin + NADP+ <=> 6-(1'-Hydroxy-2'-oxopropyl)-tetrahydropterin + NADPH + H+ (R11764, EC 1.1.1.21). Catalysed by aldehyde reductase: 123231579, 123249100, AKR1B1.
  6-(1'-Hydroxy-2'-oxopropyl)-tetrahydropterin <=> 6-Pyruvoyltetrahydropterin. 6-(1'-Hydroxy-2'-oxopropyl)-tetrahydropterin + NADP+ <=> 6-Pyruvoyltetrahydropterin + NADPH + H+ (R11763, EC 1.1.1.153). Catalysed by sepiapterin reductase: 123233119, SPR.
  Tetrahydrobiopterin <=> 7,8-Dihydrobiopterin. Tetrahydrobiopterin + NADP+ <=> 7,8-Dihydrobiopterin + NADPH + H+ (R11765, EC 1.5.1.3). Catalysed by dihydrofolate reductase: DHFR, 123254408.
  Naringenin <=> Naringenin 7-O-beta-D-glucoside. Naringenin 7-O-beta-D-glucoside + H2O <=> Naringenin + beta-D-Glucose (R13081, EC 3.2.1.21). Catalysed by beta-glucosidase: 123251426.
  N-Acetylneuraminate <=> N-Acetyl-D-mannosamine. N-Acetylneuraminate <=> N-Acetyl-D-mannosamine + Pyruvate (R01811, EC 4.1.3.3). Catalysed by N-acetylneuraminate lyase: NPL (123243657).
  Tyramine <=> 4-Hydroxyphenylacetaldehyde. Tyramine + H2O + Oxygen <=> 4-Hydroxyphenylacetaldehyde + Ammonia + Hydrogen peroxide (R02382, EC 1.4.3.21, 1.4.3.4). Catalysed by monoamine oxidase: MAOA, 123242437; primary-amine oxidase: 123244294, AOC2.
  Very-long-chain acyl-CoA <=> Very-long-chain trans-2,3-dehydroacyl-CoA. Very-long-chain acyl-CoA + NADP+ <=> Very-long-chain trans-2,3-dehydroacyl-CoA + NADPH + H+ (R10828, EC 1.3.1.93). Catalysed by very-long-chain enoyl-CoA reductase: TECR (123242624).
  1,3-Diaminopropane <=> 3-Aminopropanal. 1,3-Diaminopropane + Oxygen + H2O <=> 3-Aminopropanal + Ammonia + Hydrogen peroxide (R03139, EC 1.4.3.21). Catalysed by primary-amine oxidase: 123244294, AOC2.
  (S)-4-Hydroxymandelonitrile <=> Dhurrin. Dhurrin + H2O <=> (S)-4-Hydroxymandelonitrile + beta-D-Glucose (R10035, EC 3.2.1.21). Catalysed by beta-glucosidase: 123251426.
  Sphinganine <=> Sphinganine 1-phosphate. ATP + Sphinganine <=> ADP + Sphinganine 1-phosphate (R02976, EC 2.7.1.91). Catalysed by sphingosine kinase: SPHK2, SPHK1.
  Sphinganine 1-phosphate <=> Ethanolamine phosphate. Sphinganine 1-phosphate <=> Ethanolamine phosphate + Hexadecanal (R02464, EC 4.1.2.27). Catalysed by sphinganine-1-phosphate aldolase: SGPL1.
  Ethanolamine phosphate <=> Acetaldehyde. Ethanolamine phosphate + H2O <=> Acetaldehyde + Ammonia + Orthophosphate (R00748, EC 4.2.3.2). Catalysed by ethanolamine-phosphate phospho-lyase: ETNPPL (123251518).
  Sphinganine <=> Dihydroceramide. Dihydroceramide + H2O <=> Fatty acid + Sphinganine (R06518, EC 3.5.1.23). Catalysed by dihydroceramidase: ACER3 (123240516); acid ceramidase: ASAH1; neutral ceramidase: ASAH2.
  Sphinganine <=> Sphinganine 1-phosphate. Sphinganine 1-phosphate + H2O <=> Sphinganine + Orthophosphate (R06520, EC 3.1.3.4). Catalysed by phospholipid phosphatase: PLPP2, PLPP1, PLPP3; sphingosine-1-phosphate phosphatase 1: SGPP1 (123237747); sphingosine-1-phosphate phosphotase 2: SGPP2 (123240169).
  Phytosphingosine <=> Phytoceramide. Phytoceramide + H2O <=> Fatty acid + Phytosphingosine (R06528, EC 3.5.1.23). Catalysed by acid ceramidase: ASAH1; neutral ceramidase: ASAH2.
  N-Acylsphingosine <=> Ceramide 1-phosphate. ATP + N-Acylsphingosine <=> ADP + Ceramide 1-phosphate (R01495, EC 2.7.1.138). Catalysed by ceramide kinase: CERK (123250273).
  N-Acylsphingosine <=> Sphingosine. Acyl-CoA + Sphingosine <=> CoA + N-Acylsphingosine (R01496, EC 2.3.1.291, 2.3.1.297, 2.3.1.298). Catalysed by sphingoid base N-palmitoyltransferase: CERS6, CERS5; very-long-chain ceramide synthase: 123232287, 123232288, 123244259, 123244266, 123244272, CERS2, 123256812, 123256814; very-long-chain ceramide synthase / ultra-long-chain ceramide synthase: CERS3.
  Sphingosine <=> Psychosine. UDP-alpha-D-galactose + Sphingosine <=> UDP + Psychosine (R01928, EC 2.4.1.47). Catalysed by ceramide galactosyltransferase: UGT8.
  Sphingosine <=> Sphingosine 1-phosphate. Sphingosine 1-phosphate + H2O <=> Sphingosine + Orthophosphate (R06521, EC 3.1.3.4). Catalysed by phospholipid phosphatase: PLPP2, PLPP1, PLPP3; sphingosine-1-phosphate phosphatase 1: SGPP1; sphingosine-1-phosphate phosphotase 2: SGPP2.
  Sphingosine <=> Psychosine. Psychosine + H2O <=> D-Galactose + Sphingosine (R13179, EC 3.2.1.46). Catalysed by galactosylceramidase: 123235890, 123237825, GALC (123237827).
  N-Acylsphingosine <=> Glucosylceramide. Glucosylceramide + H2O <=> D-Glucose + N-Acylsphingosine (R01498, EC 3.2.1.45). Catalysed by glucosylceramidase: GBA1 (123246099); non-lysosomal glucosylceramidase: GBA2 (123232383).
  N-Acylsphingosine <=> Sphingomyelin. Sphingomyelin + H2O <=> N-Acylsphingosine + Choline phosphate (R02541, EC 3.1.4.12). Catalysed by sphingomyelin phosphodiesterase: SMPD1 (123238634); sphingomyelin phosphodiesterase 2: SMPD2 (123247708); sphingomyelin phosphodiesterase 3: SMPD3 (123233261); sphingomyelin phosphodiesterase 4: SMPD4 (123232463); ectonucleotide pyrophosphatase/phosphodiesterase family member 7: ENPP7 (123247615), 123249300.
  N-Acylsphingosine <=> Galactosylceramide. Galactosylceramide + H2O <=> D-Galactose + N-Acylsphingosine (R03617, EC 3.2.1.46). Catalysed by galactosylceramidase: 123235890, 123237825, GALC.
  Galactosylceramide <=> GM4. Galactosylceramide + N-Acetylneuraminate <=> GM4 + H2O (R04018, EC 3.2.1.18). Catalysed by sialidase-1: NEU1 (123246358); sialidase-2/3/4: NEU3 (123241216), NEU4 (123242016), NEU2 (123247606).
  Galactosylceramide <=> Sulfatide. Sulfatide + H2O <=> Galactosylceramide + Sulfate (R04856, EC 3.1.6.8). Catalysed by arylsulfatase A: ARSA (123248514).
  N-Acylsphingosine <=> Ceramide 1-phosphate. Ceramide 1-phosphate + H2O <=> N-Acylsphingosine + Orthophosphate (R06522, EC 3.1.3.4). Catalysed by phospholipid phosphatase: PLPP2, PLPP1, PLPP3; sphingosine-1-phosphate phosphatase 1: SGPP1; sphingosine-1-phosphate phosphotase 2: SGPP2.
  N-Acylsphingosine <=> Sphingomyelin. N-Acylsphingosine + Phosphatidylcholine <=> Sphingomyelin + 1,2-Diacyl-sn-glycerol (R08969, EC 2.7.8.27). Catalysed by sphingomyelin synthase / ceramide phosphoethanolamine synthase / phosphatidylethanolamine phospholipase C: SGMS1 (123233050), SGMS2 (123251364).
  S-(Hydroxymethyl)glutathione <=> S-Formylglutathione. S-(Hydroxymethyl)glutathione + NAD+ <=> S-Formylglutathione + NADH + H+ (R06983, EC 1.1.1.284). Catalysed by S-(hydroxymethyl)glutathione dehydrogenase / alcohol dehydrogenase: 123251100.
  S-Formylglutathione <=> Formate. S-Formylglutathione + H2O <=> Formate + Glutathione (R00527, EC 3.1.2.12). Catalysed by S-formylglutathione hydrolase: 123231588, ESD (123238817).
  (GlcNAc)2 (Man)5 (Asn)1 <=> (GlcNAc)3 (Man)5 (Asn)1. UDP-N-acetyl-D-glucosamine + G00012 <=> UDP + G00013 (R05983, EC 2.4.1.101). Catalysed by alpha-1,3-mannosyl-glycoprotein beta-1,2-N-acetylglucosaminyltransferase: MGAT1 (123244900).
  (GalNAc)2 (GlcA)1 (S)2 <=> DWA-2. G12336 + H2O <=> DWA-2 + N-Acetylgalactosamine 4-sulfate (R07825, EC 3.2.1.35). Catalysed by hyaluronoglucosaminidase: HYAL2, 123230770, HYAL3, HYAL1, 123248568, 123248624, 123249514, 123255725.
  Molybdoenzyme molybdenum cofactor <=> Thio-molybdenum cofactor. Molybdoenzyme molybdenum cofactor + L-Cysteine + Reduced acceptor + H+ <=> Thio-molybdenum cofactor + L-Alanine + H2O + Acceptor (R11583, EC 2.8.1.9). Catalysed by molybdenum cofactor sulfurtransferase: MOCOS (123237826).
  Dopamine <=> 3,4-Dihydroxyphenylacetaldehyde. Dopamine + H2O + Oxygen <=> 3,4-Dihydroxyphenylacetaldehyde + Ammonia + Hydrogen peroxide (R04300, EC 1.4.3.21, 1.4.3.4). Catalysed by monoamine oxidase: MAOA, 123242437; primary-amine oxidase: 123244294, AOC2.
  Dopamine <=> 3-Methoxytyramine. S-Adenosyl-L-methionine + Dopamine <=> S-Adenosyl-L-homocysteine + 3-Methoxytyramine (R04301, EC 2.1.1.6). Catalysed by catechol O-methyltransferase: TOMT (123240487).
  3-Methoxytyramine <=> 3-Methoxy-4-hydroxyphenylacetaldehyde. 3-Methoxytyramine + H2O + Oxygen <=> 3-Methoxy-4-hydroxyphenylacetaldehyde + Hydrogen peroxide + Ammonia (R04890, EC 1.4.3.4). Catalysed by monoamine oxidase: MAOA, 123242437.
  3-Methoxy-4-hydroxyphenylacetaldehyde <=> Homovanillate. 3-Methoxy-4-hydroxyphenylacetaldehyde + NAD+ + H2O <=> Homovanillate + NADH + H+ (R04888, EC 1.2.1.5). Catalysed by aldehyde dehydrogenase (NAD(P)+): 123246819, ALDH3B1, 123252816.
  Homovanillate <=> 3,4-Dihydroxyphenylacetate. S-Adenosyl-L-methionine + 3,4-Dihydroxyphenylacetate <=> S-Adenosyl-L-homocysteine + Homovanillate (R03304, EC 2.1.1.6). Catalysed by catechol O-methyltransferase: TOMT.
  3-Methoxy-4-hydroxyphenylacetaldehyde <=> Homovanillate. 3-Methoxy-4-hydroxyphenylacetaldehyde + NADP+ + H2O <=> Homovanillate + NADPH + H+ (R04889, EC 1.2.1.5). Catalysed by aldehyde dehydrogenase (NAD(P)+): 123246819, ALDH3B1, 123252816.
  gamma-L-Glutamyl-L-cysteine <=> 5-Oxoproline + L-Cysteine (R02743, EC 4.3.2.9). Catalysed by gamma-glutamylcyclotransferase: GGCT (123250462).
  5-Oxoproline <=> L-Glutamate. ATP + 5-Oxoproline + 2 H2O <=> ADP + Orthophosphate + L-Glutamate (R00251, EC 3.5.2.9). Catalysed by 5-oxoprolinase (ATP-hydrolysing): OPLAH (123242106).
  Propanoate <=> Propanoyl-CoA. ATP + Propanoate + CoA <=> AMP + Diphosphate + Propanoyl-CoA (R00925, EC 6.2.1.1, 6.2.1.17). Catalysed by acetyl-CoA synthetase: ACSS1, ACSS2; propionyl-CoA synthetase: ACSS3 (123250146).
  D-Tagatose 6-phosphate <=> D-Tagatose 1,6-bisphosphate. D-Tagatose 6-phosphate + ATP <=> D-Tagatose 1,6-bisphosphate + ADP (R03236, EC 2.7.1.11). Catalysed by 6-phosphofructokinase 1: PFKL, PFKP, PFKM.
  D-Tagatose 6-phosphate <=> D-Tagatose 1,6-bisphosphate. CTP + D-Tagatose 6-phosphate <=> CDP + D-Tagatose 1,6-bisphosphate (R03237, EC 2.7.1.11). Catalysed by 6-phosphofructokinase 1: PFKL, PFKP, PFKM.
  D-Tagatose 6-phosphate <=> D-Tagatose 1,6-bisphosphate. UTP + D-Tagatose 6-phosphate <=> UDP + D-Tagatose 1,6-bisphosphate (R03238, EC 2.7.1.11). Catalysed by 6-phosphofructokinase 1: PFKL, PFKP, PFKM.
  D-Tagatose 6-phosphate <=> D-Tagatose 1,6-bisphosphate. ITP + D-Tagatose 6-phosphate <=> IDP + D-Tagatose 1,6-bisphosphate (R03239, EC 2.7.1.11). Catalysed by 6-phosphofructokinase 1: PFKL, PFKP, PFKM.
  D-myo-Inositol 1,4,5-trisphosphate <=> 1D-myo-Inositol 1,4-bisphosphate. D-myo-Inositol 1,4,5-trisphosphate + H2O <=> 1D-myo-Inositol 1,4-bisphosphate + Orthophosphate (R03394, EC 3.1.3.56). Catalysed by inositol polyphosphate 5-phosphatase INPP5A: INPP5A; inositol polyphosphate 5-phosphatase INPP5J/K: INPP5J, INPP5K.
  1D-myo-Inositol 1,4-bisphosphate <=> myo-Inositol 4-phosphate. 1D-myo-Inositol 1,4-bisphosphate + H2O <=> myo-Inositol 4-phosphate + Orthophosphate (R03393, EC 3.1.3.57). Catalysed by inositol polyphosphate 1-phosphatase: INPP1.
  myo-Inositol 4-phosphate <=> myo-Inositol. myo-Inositol 4-phosphate + H2O <=> myo-Inositol + Orthophosphate (R01186, EC 3.1.3.25). Catalysed by myo-inositol-1(or 4)-monophosphatase: IMPA1, IMPA2.
  D-myo-Inositol 1,4,5-trisphosphate <=> 1D-myo-Inositol 1,3,4,5-tetrakisphosphate. 1D-myo-Inositol 1,3,4,5-tetrakisphosphate + H2O <=> D-myo-Inositol 1,4,5-trisphosphate + Orthophosphate (R03434, EC 3.1.3.62). Catalysed by multiple inositol-polyphosphate phosphatase / 2,3-bisphosphoglycerate 3-phosphatase: MINPP1, 123247903.
  1D-myo-Inositol 1,3,4,5-tetrakisphosphate <=> 1D-myo-Inositol 1,3,4-trisphosphate. ATP + 1D-myo-Inositol 1,3,4-trisphosphate <=> ADP + 1D-myo-Inositol 1,3,4,5-tetrakisphosphate (R03428, EC 2.7.1.159). Catalysed by inositol-1,3,4-trisphosphate 5/6-kinase / inositol-tetrakisphosphate 1-kinase: ITPK1.
  D-myo-Inositol 1,4,5-trisphosphate <=> 1D-myo-Inositol 1,4,5,6-tetrakisphosphate. ATP + D-myo-Inositol 1,4,5-trisphosphate <=> ADP + 1D-myo-Inositol 1,4,5,6-tetrakisphosphate (R05800, EC 2.7.1.151). Catalysed by inositol-polyphosphate multikinase: IPMK.
  1D-myo-Inositol 1,4,5,6-tetrakisphosphate <=> 1D-myo-Inositol 1,3,4,5,6-pentakisphosphate. ATP + 1D-myo-Inositol 1,4,5,6-tetrakisphosphate <=> ADP + 1D-myo-Inositol 1,3,4,5,6-pentakisphosphate (R05801, EC 2.7.1.151). Catalysed by inositol-polyphosphate multikinase: IPMK.
  Putrescine <=> 4-Aminobutyraldehyde. Putrescine + Oxygen + H2O <=> 4-Aminobutyraldehyde + Ammonia + Hydrogen peroxide (R01151, EC 1.4.3.22). Catalysed by diamine oxidase: AOC1.
  4-Aminobutyraldehyde <=> 4-Aminobutanoate. 4-Aminobutyraldehyde + NADP+ + H2O <=> 4-Aminobutanoate + NADPH + H+ (R01986, EC 1.2.1.3). Catalysed by aldehyde dehydrogenase (NAD+): ALDH1B1, ALDH16A1, ALDH3A2, ALDH2; aldehyde dehydrogenase family 9 member A1: ALDH9A1; aldehyde dehydrogenase family 7 member A1: ALDH7A1.
  4-Aminobutyraldehyde <=> 4-Aminobutanoate. 4-Aminobutyraldehyde + NAD+ + H2O <=> 4-Aminobutanoate + NADH + H+ (R02549, EC 1.2.1.3). Catalysed by aldehyde dehydrogenase (NAD+): ALDH1B1, ALDH16A1, ALDH3A2, ALDH2; aldehyde dehydrogenase family 9 member A1: ALDH9A1; aldehyde dehydrogenase family 7 member A1: ALDH7A1.
  N-Methylputrescine <=> 1-Methylpyrrolinium. N-Methylputrescine + Oxygen + H+ <=> 1-Methylpyrrolinium + Hydrogen peroxide + Ammonia (R04027, EC 1.4.3.21). Catalysed by primary-amine oxidase: 123244294, AOC2.
  Putrescine <=> N-Acetylputrescine. Acetyl-CoA + Putrescine <=> CoA + N-Acetylputrescine (R01154, EC 2.3.1.57). Catalysed by diamine N-acetyltransferase: SAT1 (123242414), SAT2 (123245027), SATL1 (123253422).
  Spermidine <=> Spermine. S-Adenosylmethioninamine + Spermidine <=> 5'-Methylthioadenosine + Spermine (R02869, EC 2.5.1.22). Catalysed by spermine synthase: SMS (123242412), 123254646.
  5-Hydroxy-L-tryptophan <=> 5-Hydroxy-N-formylkynurenine. 5-Hydroxy-L-tryptophan + Oxygen <=> 5-Hydroxy-N-formylkynurenine (R02702, EC 1.13.11.52). Catalysed by indoleamine 2,3-dioxygenase: IDO2, IDO1.
  5-Hydroxy-N-formylkynurenine <=> 5-Hydroxykynurenine. 5-Hydroxy-N-formylkynurenine + H2O <=> 5-Hydroxykynurenine + Formate (R04911, EC 3.5.1.9). Catalysed by arylformamidase: AFMID.
  L-Noradrenaline <=> 3,4-Dihydroxymandelaldehyde. L-Noradrenaline + H2O + Oxygen <=> 3,4-Dihydroxymandelaldehyde + Ammonia + Hydrogen peroxide (R02532, EC 1.4.3.4). Catalysed by monoamine oxidase: MAOA, 123242437.
  3,4-Dihydroxymandelaldehyde <=> L-Adrenaline. L-Adrenaline + H2O + Oxygen <=> 3,4-Dihydroxymandelaldehyde + Methylamine + Hydrogen peroxide (R02919, EC 1.4.3.4). Catalysed by monoamine oxidase: MAOA, 123242437.
  L-Adrenaline <=> L-Metanephrine. S-Adenosyl-L-methionine + L-Adrenaline <=> S-Adenosyl-L-homocysteine + L-Metanephrine (R02920, EC 2.1.1.6). Catalysed by catechol O-methyltransferase: TOMT.
  L-Metanephrine <=> 3-Methoxy-4-hydroxyphenylglycolaldehyde. L-Metanephrine + H2O + Oxygen <=> 3-Methoxy-4-hydroxyphenylglycolaldehyde + Hydrogen peroxide + Methylamine (R04894, EC 1.4.3.4). Catalysed by monoamine oxidase: MAOA, 123242437.
  3-Methoxy-4-hydroxyphenylglycolaldehyde <=> 3-Methoxy-4-hydroxymandelate. 3-Methoxy-4-hydroxyphenylglycolaldehyde + NAD+ + H2O <=> 3-Methoxy-4-hydroxymandelate + NADH + H+ (R04891, EC 1.2.1.5). Catalysed by aldehyde dehydrogenase (NAD(P)+): 123246819, ALDH3B1, 123252816.
  3-Methoxy-4-hydroxyphenylglycolaldehyde <=> 3-Methoxy-4-hydroxymandelate. 3-Methoxy-4-hydroxyphenylglycolaldehyde + NADP+ + H2O <=> 3-Methoxy-4-hydroxymandelate + NADPH + H+ (R04892, EC 1.2.1.5). Catalysed by aldehyde dehydrogenase (NAD(P)+): 123246819, ALDH3B1, 123252816.
  3,4-Dihydroxymandelaldehyde <=> 3,4-Dihydroxyphenylethyleneglycol. 3,4-Dihydroxyphenylethyleneglycol + NAD+ <=> 3,4-Dihydroxymandelaldehyde + NADH + H+ (R04880, EC 1.1.1.1). Catalysed by S-(hydroxymethyl)glutathione dehydrogenase / alcohol dehydrogenase: 123251100; alcohol dehydrogenase 1/7: 123251705, 123251706, 123254524.
  3,4-Dihydroxyphenylethyleneglycol <=> 3-Methoxy-4-hydroxyphenylethyleneglycol. S-Adenosyl-L-methionine + 3,4-Dihydroxyphenylethyleneglycol <=> S-Adenosyl-L-homocysteine + 3-Methoxy-4-hydroxyphenylethyleneglycol (R04881, EC 2.1.1.6). Catalysed by catechol O-methyltransferase: TOMT.
  3,4-Dihydroxymandelaldehyde <=> 3,4-Dihydroxymandelate. 3,4-Dihydroxymandelaldehyde + NAD+ + H2O <=> 3,4-Dihydroxymandelate + NADH + H+ (R04882, EC 1.2.1.5). Catalysed by aldehyde dehydrogenase (NAD(P)+): 123246819, ALDH3B1, 123252816.
  3,4-Dihydroxymandelate <=> 3-Methoxy-4-hydroxymandelate. S-Adenosyl-L-methionine + 3,4-Dihydroxymandelate <=> S-Adenosyl-L-homocysteine + 3-Methoxy-4-hydroxymandelate (R04887, EC 2.1.1.6). Catalysed by catechol O-methyltransferase: TOMT.
  3,4-Dihydroxymandelaldehyde <=> 3,4-Dihydroxymandelate. 3,4-Dihydroxymandelaldehyde + NADP+ + H2O <=> 3,4-Dihydroxymandelate + NADPH + H+ (R04883, EC 1.2.1.5). Catalysed by aldehyde dehydrogenase (NAD(P)+): 123246819, ALDH3B1, 123252816.
  L-Noradrenaline <=> L-Normetanephrine. S-Adenosyl-L-methionine + L-Noradrenaline <=> S-Adenosyl-L-homocysteine + L-Normetanephrine (R02534, EC 2.1.1.6). Catalysed by catechol O-methyltransferase: TOMT.
  L-Normetanephrine <=> 3-Methoxy-4-hydroxyphenylglycolaldehyde. L-Normetanephrine + H2O + Oxygen <=> 3-Methoxy-4-hydroxyphenylglycolaldehyde + Ammonia + Hydrogen peroxide (R04893, EC 1.4.3.4). Catalysed by monoamine oxidase: MAOA, 123242437.
  L-Glutamate 5-semialdehyde <=> L-Glutamate. L-Glutamate 5-semialdehyde + NAD+ + H2O <=> L-Glutamate + NADH + H+ (R00245, EC 1.2.1.88). Catalysed by 1-pyrroline-5-carboxylate dehydrogenase: ALDH4A1.
  3'-Phosphoadenylyl sulfate <=> Adenylyl sulfate. 3'-Phosphoadenylyl sulfate + H2O <=> Adenylyl sulfate + Orthophosphate (R00508, EC 3.1.3.7). Catalysed by 3'(2'), 5'-bisphosphate nucleotidase: BPNT1 (123244381); Golgi-resident PAP phosphatase: BPNT2 (123231701), 123235115.
  D-Galactose <=> Galactitol. D-Galactose + NADH + H+ <=> Galactitol + NAD+ (R01093, EC 1.1.1.21). Catalysed by aldehyde reductase: 123231579, 123249100, AKR1B1.
  D-Galactose <=> Galactitol. D-Galactose + NADPH + H+ <=> Galactitol + NADP+ (R01095, EC 1.1.1.21). Catalysed by aldehyde reductase: 123231579, 123249100, AKR1B1.
  UDP-alpha-D-galactose <=> Lactose. UDP-alpha-D-galactose + D-Glucose <=> UDP + Lactose (R00503, EC 2.4.1.22). Catalysed by alpha-lactalbumin: LALBA (123250251); beta-1,4-galactosyltransferase 1: B4GALT1, 123253937; beta-1,4-galactosyltransferase 2: B4GALT2.
  Lactose <=> alpha-D-Glucose + D-Galactose. Lactose + H2O <=> alpha-D-Glucose + D-Galactose (R01678, EC 3.2.1.108, 3.2.1.23). Catalysed by lactase-phlorizin hydrolase: LCT (123241493); beta-galactosidase: GLB1.
  Raffinose <=> Sucrose. Raffinose + H2O <=> D-Galactose + Sucrose (R01103, EC 3.2.1.22). Catalysed by alpha-galactosidase: 123236359, GLA (123253328).
  Melibiose <=> D-Glucose. Melibiose + H2O <=> D-Galactose + D-Glucose (R01101, EC 3.2.1.22). Catalysed by alpha-galactosidase: 123236359, GLA.
  D-Gal alpha 1->6D-Gal alpha 1->6D-Glucose <=> D-Galactose. D-Gal alpha 1->6D-Gal alpha 1->6D-Glucose + H2O <=> D-Galactose + Melibiose (R05549, EC 3.2.1.22). Catalysed by alpha-galactosidase: 123236359, GLA.
  Raffinose <=> Stachyose. Stachyose + H2O <=> Raffinose + D-Galactose (R03634, EC 3.2.1.22). Catalysed by alpha-galactosidase: 123236359, GLA.
